One subsystem of 1249650.3 (emmamglass/ProbioticsAndWomensHealth), a genome-scale metabolic model of Ehrlichia chaffeensis str. West Paces: 6 reactions and 4 genes.
The model file names no subsystems; reactions are grouped by the subsystem or pathway that their identifiers have in BiGG, VMH, KEGG or MetaCyc, so a group may be only a fragment of its pathway.
Identifiers like ech:ECH_0732 are KEGG genes, often of other species, which seem to stand in for this genome's matching genes.

- Phenylpyruvate + L-Glutamate <-> L-Phenylalanine + 2-Oxoglutarate in the cytosol. Phenylalanine Transaminase (EC 2.6.1.1, 2.6.1.5, 2.6.1.57), encoded by ech:ECH_0732.
- (3S)-3-Hydroxyadipyl-CoA <-> 5-Carboxy-2-pentenoyl-CoA + H2O in the cytosol. 2,3-Dehydroadipyl-Coa Hydratase (EC 4.2.1.17), encoded by dex:HWD60_13890.
- Caffeoyl-CoA + S-Adenosyl-L-methionine <-> Feruloyl-CoA + S-Adenosyl-homocysteine + H+ in the cytosol. Caffeoyl-CoA O-methyltransferase (EC 2.1.1.104), encoded by glj:GKIL_3369.
- 2-Phenylacetamide + H2O + H+ <-> PACT + NH3 in the cytosol. 2-phenylacetamide amidohydrolase (EC 3.5.1.4), encoded by lagg:B0E33_10030.
- (3S)-3-Hydroxyadipyl-CoA + NAD <-> 3-Oxoadipyl-CoA + NADH + H+ in the cytosol. (S)-3-hydroxyacyl-CoA:NAD+ oxidoreductase (EC 1.1.1.157, 1.1.1.35), no gene assigned.
- Acetyl-CoA + Succinyl-CoA <-> 3-Oxoadipyl-CoA + CoA in the cytosol. Succinyl-CoA:acetyl-CoA C-acyltransferase (EC 2.3.1.-, 2.3.1.16, 2.3.1.174), no gene assigned.

Subsystem: Phenylalanine metabolism